Isoquinoline alkaloid biosynthesis in Micromonospora aurantiaca (strain ATCC 27029 / DSM 43813 / JCM 10878 / NBRC 16125 / INA 9442)
Subsystem of Path2Models BMID000000141622, a genome-scale metabolic model of Micromonospora aurantiaca (strain ATCC 27029 / DSM 43813 / JCM 10878 / NBRC 16125 / INA 9442). It holds 3 reactions and 5 genes.
The model assigns no subsystems; reactions are grouped by the KEGG pathway of their KEGG reaction, so a group may be only a fragment of its pathway. Arrows are two-way because the pipeline did not curate directions.

1. 4-(2-Aminoethyl)-1,2-benzenediol:oxygen oxidoreductase(deaminating)(flavin-containing) (MNXR222_i), EC 1.4.3.21, 1.4.3.4, 1.4.3.6, 1.4.9.2
   H2O + dopamine + dioxygen ⇌ 3,4-dihydroxyphenylacetaldehyde + NH4(+) + hydrogen peroxide  (intracellular)
   Genes: Micau_3577 or Micau_2495
   KEGG R04300

2. L-Tyrosine:oxygen oxidoreductase (deaminating) (MNXR14134_i), EC 1.4.3.2
   H(+) + H2O + dioxygen + L-tyrosine zwitterion ⇌ H(+) + NH4(+) + 3-(4-hydroxyphenyl)pyruvate + hydrogen peroxide  (intracellular)
   Genes: Micau_4454 or Micau_4960 or Micau_5822
   KEGG R00729

3. L-tyrosine:2-oxoglutarate aminotransferase (MNXR32524_i), EC 2.6.1.1, 2.6.1.5, 2.6.1.57, 2.6.1.9
   2-oxoglutarate + L-tyrosine zwitterion ⇌ 3-(4-hydroxyphenyl)pyruvate + L-glutamate  (intracellular)
   Genes: Micau_4454 or Micau_4960 or Micau_5822
   KEGG R00734